1262751.0 (lanl/friendlyNets): Transport
Organism: Bacteroides sp. CAG:770
77 reactions and 33 genes.
The model file names no subsystems; reactions are grouped by the subsystem or pathway that their identifiers have in BiGG, VMH, KEGG or MetaCyc, so a group may be only a fragment of its pathway.

- H+ [extracellular space] + Adenosine [extracellular space] ⇌ Adenosine [cytosol] + H+ [cytosol]. ADNt2r, encoded by CDC63255.1.
- Pb [cytosol] + H2O [cytosol] + ATP [cytosol] → Pb [extracellular space] + ADP [cytosol] + Phosphate [cytosol] + H+ [cytosol]. Lead (Pb+2) ABC transporter, encoded by CDC63715.1.
- Deoxyuridine [extracellular space] + H+ [extracellular space] ⇌ Deoxyuridine [cytosol] + H+ [cytosol]. deoxyuridine transport in via proton symport (periplasm), encoded by CDC63255.1.
- PPi [cytosol] + H+ [cytosol] → PPi [extracellular space] + H+ [extracellular space]. phosphate ABC transporter permease protein, encoded by CDC63661.1.
- Cd2+ [cytosol] + H2O [cytosol] + ATP [cytosol] → Cd2+ [extracellular space] + ADP [cytosol] + Phosphate [cytosol] + H+ [cytosol]. Cadmium-translocating P-type ATPase (EC 3.6.3.3, 3.6.3.46, 3.A.3.-.-), encoded by CDC63715.1.
- Cbl [extracellular space] + H2O [cytosol] + ATP [cytosol] → Cbl [cytosol] + ADP [cytosol] + Phosphate [cytosol] + H+ [cytosol]. Cob(1)alamin transport via ABC system (periplasm) (EC 3.6.3.33), encoded by CDC63996.1.
- Inosine [extracellular space] + H+ [extracellular space] ⇌ H+ [cytosol] + Inosine [cytosol]. INSt2r, encoded by CDC63255.1.
- Cytidine [extracellular space] + H+ [extracellular space] ⇌ H+ [cytosol] + Cytidine [cytosol]. Transport of cytidine, extracellular, encoded by CDC63255.1.
- Ca2+ [cytosol] + H+ [extracellular space] ⇌ Ca2+ [extracellular space] + H+ [cytosol]. calcium transport in/out via proton antiporter (EC 2.A.19.-.-), encoded by CDC64286.1 or CDC63446.1.
- Glycerol-3-phosphate [extracellular space] + H+ [extracellular space] ⇌ H+ [cytosol] + Glycerol-3-phosphate [cytosol]. glycerol-3-phosphate transport in via proton symport, encoded by CDC65569.1 or CDC64151.1.
- Thymidine [extracellular space] + H+ [extracellular space] ⇌ Thymidine [cytosol] + H+ [cytosol]. Transport of thymidine, extracellular, encoded by CDC63255.1.
- chromate [cytosol] + H+ [extracellular space] ⇌ chromate [extracellular space] + H+ [cytosol]. chromate transport out via proton antiport (EC 2.A.51.-.-), encoded by CDC63842.1 or CDC63843.1.
- K+ [extracellular space] + H+ [extracellular space] ⇌ K+ [cytosol] + H+ [cytosol]. potassium irreversible transport via proton symporter (EC 2.A.37.-.-), encoded by CDC64149.1 or CDC63670.1.
- Phosphate [extracellular space] + H2O [cytosol] + ATP [cytosol] → ADP [cytosol] + 2 Phosphate [cytosol] + H+ [cytosol]. phosphate-transporting ATPase (EC 3.6.3.27, 3.A.1.7.-, 7.3.2.1), encoded by CDC63267.1 or CDC63700.1 or CDC63268.1 or CDC63269.1.
- 0.5 O2 [cytosol] + 2.5 H+ [cytosol] + Ubiquinol-8 [cytosol] → H2O [cytosol] + 2.5 H+ [extracellular space] + Ubiquinone-8 [cytosol]. cytochrome oxidase bo3 (ubiquinol-8: 2.5 protons), encoded by CDC62938.1.
- Deoxyadenosine [extracellular space] + H+ [extracellular space] ⇌ Deoxyadenosine [cytosol] + H+ [cytosol]. Transport of deoxyadenosine, extracellular, encoded by CDC63255.1.
- Uridine [extracellular space] + H+ [extracellular space] ⇌ H+ [cytosol] + Uridine [cytosol]. Uridine permease, encoded by CDC63255.1.
- Deoxycytidine [extracellular space] + H+ [extracellular space] ⇌ H+ [cytosol] + Deoxycytidine [cytosol]. Transport of deoxycytidine, extracellular, encoded by CDC63255.1.
- Xylose [extracellular space] + H+ [extracellular space] ⇌ Xylose [cytosol] + H+ [cytosol]. D-xylose transport in via proton symport, encoded by CDC65043.1.
- Deoxyguanosine [extracellular space] + H+ [extracellular space] ⇌ H+ [cytosol] + Deoxyguanosine [cytosol]. deoxyguanosine transport in via proton symport (periplasm), encoded by CDC63255.1.
- Glucuronate [extracellular space] + H+ [extracellular space] ⇌ Glucuronate [cytosol] + H+ [cytosol]. D-glucuronate transport via proton symport, reversible (EC 2.A.1.14.-), encoded by CDC65953.1.
- Deoxyinosine [extracellular space] + H+ [extracellular space] ⇌ Deoxyinosine [cytosol] + H+ [cytosol]. deoxyinosine transport in via proton symport (periplasm), encoded by CDC63255.1.
- D-Galacturonate [extracellular space] + H+ [extracellular space] ⇌ D-Galacturonate [cytosol] + H+ [cytosol]. D-galacturonate transport via proton symport, reversible (EC 2.A.1.14.-), encoded by CDC65953.1.
- Fe2+ [cytosol] ⇌ Fe2+ [extracellular space]. iron (II) transport via diffusion (extracellular to periplasm), encoded by CDC66134.1.
- Phosphate [cytosol] + H+ [cytosol] → Phosphate [extracellular space] + H+ [extracellular space]. Inorganic phosphate transporter (EC 2.A.20.-.-), encoded by CDC63661.1.
- Na+ [extracellular space] + H+ [cytosol] ⇌ Na+ [cytosol] + H+ [extracellular space]. Proton sodium antiport, encoded by CDC63652.1 or CDC64266.1 or CDC64286.1 or CDC63446.1 or (CDC65011.1 and CDC63652.1).
- Co2+ [cytosol] ⇌ Co2+ [extracellular space]. cobalt (Co+2) transport via diffusion (extracellular to periplasm), encoded by CDC64733.1.
- Guanosine [extracellular space] + H+ [extracellular space] ⇌ H+ [cytosol] + Guanosine [cytosol]. Guanosine ion-coupled transport, encoded by CDC63255.1.
- Hg2+ [cytosol] + H2O [cytosol] + ATP [cytosol] → Hg2+ [extracellular space] + ADP [cytosol] + Phosphate [cytosol] + H+ [cytosol]. Mercury (Hg+2) ABC transporter (periplasm), encoded by CDC63715.1.
- Phosphate [extracellular space] + 3 Na+ [extracellular space] ⇌ Phosphate [cytosol] + 3 Na+ [cytosol]. phosphate transport in/out via three Na+ symporter (EC 2.A.58.-.-), encoded by CDC63110.1 or CDC63450.1.
- 0.5 O2 [cytosol] + 2 H+ [cytosol] + Menaquinol 8 [cytosol] → H2O [cytosol] + 2 H+ [extracellular space] + Menaquinone 8 [cytosol]. cytochrome oxidase bd (menaquinol-8: 2 protons) (periplasm), encoded by CDC62938.1.
- Sulfate [extracellular space] + H+ [extracellular space] ⇌ Sulfate [cytosol] + H+ [cytosol]. sulfate transport in via proton symport (EC 2.A.53.-.-), encoded by CDC63388.1.
- BIOT [extracellular space] + H2O [cytosol] + ATP [cytosol] → ADP [cytosol] + Phosphate [cytosol] + H+ [cytosol] + BIOT [cytosol]. Biotin ABC transporter, encoded by CDC65667.1.
- Vitamin B12 [extracellular space] + H2O [cytosol] + ATP [cytosol] → Vitamin B12 [cytosol] + ADP [cytosol] + Phosphate [cytosol] + H+ [cytosol]. Vitamin ABC transport, encoded by CDC63996.1.
- Uracil [extracellular space] + H+ [extracellular space] ⇌ H+ [cytosol] + Uracil [cytosol]. Uracil permease (EC 2.A.40.-.-), encoded by CDC63250.1 or CDC63250.1.
- K+ [extracellular space] ⇌ K+ [cytosol]. Potassium uptake (EC 1.A.1.-.-), encoded by CDC63443.1.
- Adenine [extracellular space] + H+ [extracellular space] ⇌ H+ [cytosol] + Adenine [cytosol]. adenine transport in via proton symport, encoded by CDC63255.1.
- Calomide [extracellular space] + H2O [cytosol] + ATP [cytosol] → Calomide [cytosol] + ADP [cytosol] + Phosphate [cytosol] + H+ [cytosol]. Adenosylcobalamin transport via ABC system (periplasm) (EC 3.6.3.33), encoded by CDC63996.1.
- Oxalate [extracellular space] + Formate [cytosol] ⇌ Formate [extracellular space] + Oxalate [cytosol]. TRANS-RXN-213.ce, encoded by CDC64558.1.
- H2O [cytosol] → H2O [extracellular space]. H2Ot5, no gene assigned.
- fe3 [extracellular space] + H2O [cytosol] + ATP [cytosol] → fe3 [cytosol] + ADP [cytosol] + Phosphate [cytosol] + H+ [cytosol]. ATP phosphohydrolase (ferric-ion-transporting) (EC 3.6.3.30, 7.2.2.e), no gene assigned.
- O2 [extracellular space] ⇌ O2 [cytosol]. O2 transport via diffusion, no gene assigned.
- CO2 [extracellular space] ⇌ CO2 [cytosol]. CO2 transporter via diffusion, no gene assigned.
- H+ [extracellular space] + 4-Hydroxybenzoate [extracellular space] → 4-Hydroxybenzoate [cytosol] + H+ [cytosol]. 4-Hydroxybenzoate transport via proton symport, no gene assigned.
- ddca [extracellular space] → ddca [cytosol]. Fatty acid (dodecanoate) transport via facilitated irreversible diffusion (extracellular to periplasm), no gene assigned.
- H2O [cytosol] + ATP [cytosol] + Gly-Met [extracellular space] → ADP [cytosol] + Phosphate [cytosol] + H+ [cytosol] + Gly-Met [cytosol]. oligopeptide-transporting ATPase (EC 3.6.3.23, 3.A.1.5.-), no gene assigned.
- 7-8-Diaminononanoate [cytosol] + H+ [cytosol] → H+ [extracellular space] + 7-8-Diaminononanoate [extracellular space]. Transport of 7,8-diaminononanoate, extracellular, no gene assigned.
- 2 H+ [extracellular space] + Dephospho-CoA [extracellular space] → 2 H+ [cytosol] + Dephospho-CoA [cytosol]. Dephospho-CoA transporter, no gene assigned.
- H+ [extracellular space] + L-Isoleucine [extracellular space] → H+ [cytosol] + L-Isoleucine [cytosol]. Branched chain amino acid:H+ symporter (Isoleucine), no gene assigned.
- H2O [cytosol] + ATP [cytosol] + Heme [extracellular space] → ADP [cytosol] + Phosphate [cytosol] + Heme [cytosol] + H+ [cytosol]. Heme transport via ABC system, no gene assigned.
- H+ [extracellular space] + Thiamin [extracellular space] → H+ [cytosol] + Thiamin [cytosol]. Thiamine transporter, no gene assigned.
- Zn2+ [extracellular space] + H+ [cytosol] + K+ [cytosol] → Zn2+ [cytosol] + H+ [extracellular space] + K+ [extracellular space]. ZN2t4, no gene assigned.
- L-Tryptophan [extracellular space] + H+ [extracellular space] → L-Tryptophan [cytosol] + H+ [cytosol]. L-tryptophan transport in via proton symport (EC 2.A.3.1.-), no gene assigned.
- H+ [extracellular space] + Myristic acid [extracellular space] → H+ [cytosol] + Myristic acid [cytosol]. Tetradecanoate transport via proton symport, no gene assigned.
- Mn2+ [extracellular space] + H+ [extracellular space] → Mn2+ [cytosol] + H+ [cytosol]. manganese transport in via proton symport (EC 2.A.55.-.-), no gene assigned.
- H2O [cytosol] + ATP [cytosol] + Ala-Leu [extracellular space] → ADP [cytosol] + Phosphate [cytosol] + H+ [cytosol] + Ala-Leu [cytosol]. oligopeptide-transporting ATPase (EC 3.6.3.23, 3.A.1.5.-), no gene assigned.
- H+ [extracellular space] + 8-Amino-7-oxononanoate [extracellular space] → H+ [cytosol] + 8-Amino-7-oxononanoate [cytosol]. Transport of 8-amino-7-oxononanoate, extracellular, no gene assigned.
- H+ [extracellular space] + L-Tyrosine [extracellular space] → H+ [cytosol] + L-Tyrosine [cytosol]. TYRt6 (EC 2.A.3.1.-), no gene assigned.
- H+ [extracellular space] + L-Valine [extracellular space] → H+ [cytosol] + L-Valine [cytosol]. L-valine transport in via proton symport, no gene assigned.
- H+ [extracellular space] + Folate [extracellular space] → H+ [cytosol] + Folate [cytosol]. folate transport via proton simport, no gene assigned.
- H2O [cytosol] + ATP [cytosol] + met-L-ala-L [extracellular space] → ADP [cytosol] + Phosphate [cytosol] + H+ [cytosol] + met-L-ala-L [cytosol]. Dipeptide transport via ABC system (met-ala) (EC 3.A.1.5.-), no gene assigned.
- H2O [cytosol] + ATP [cytosol] + Ala-His [extracellular space] → ADP [cytosol] + Phosphate [cytosol] + H+ [cytosol] + Ala-His [cytosol]. oligopeptide-transporting ATPase (EC 3.6.3.23, 3.A.1.5.-), no gene assigned.
- L-Phenylalanine [extracellular space] + H+ [extracellular space] → L-Phenylalanine [cytosol] + H+ [cytosol]. PHEt6 (EC 2.A.3.1.-), no gene assigned.
- 1,2-Diacyl-sn-glycerol dioctadecanoyl [extracellular space] → 1,2-Diacyl-sn-glycerol dioctadecanoyl [cytosol]. 1,2 diacylglycerol transport via flipping (periplasm to cytoplasm, n-C18:0), no gene assigned.
- H2O [cytosol] + ATP [cytosol] + GSH [extracellular space] → ADP [cytosol] + Phosphate [cytosol] + GSH [cytosol] + H+ [cytosol]. Reduced glutathione via ABC system (periplasm) (EC 7.4.2.i), no gene assigned.
- H+ [cytosol] + fe3 [extracellular space] → H+ [extracellular space] + fe3 [cytosol]. TRANS-RXNBWI-115525, no gene assigned.
- Cu2+ [extracellular space] + H2O [cytosol] + ATP [cytosol] → Cu2+ [cytosol] + ADP [cytosol] + Phosphate [cytosol] + H+ [cytosol]. Copper transport via ABC system, encoded by CDC63715.1.
- H2O [cytosol] + ATP [cytosol] + Cu2+ [cytosol] → ADP [cytosol] + Phosphate [cytosol] + Cu2+ [extracellular space] + H+ [cytosol]. Copper-transporting ATPase (EC 3.6.3.-, 3.6.3.4, 3.A.3.-.-), encoded by CDC63715.1.
- L-Arginine [extracellular space] + Ornithine [cytosol] ⇌ L-Arginine [cytosol] + Ornithine [extracellular space]. arginine/ornithine antiporter (periplasm), encoded by CDC65598.1.
- Ornithine [extracellular space] → Ornithine [cytosol]. ornithine transport via diffusion (extracellular to periplasm), no gene assigned.
- Cl- [cytosol] ⇌ Cl- [extracellular space]. chloride (Cl-1) transport via diffusion (extracellular to periplasm), encoded by CDC63353.1 or CDC63353.1.
- H+ [cytosol] + 2 Cl- [extracellular space] → H+ [extracellular space] + 2 Cl- [cytosol]. Chloride/proton antiport, no gene assigned.
- Mg [cytosol] ⇌ Mg [extracellular space]. magnesium transport in/out via permease (no H+) (EC 1.A.35.-.-), encoded by CDC64733.1.
- H2O [cytosol] + ATP [cytosol] + Mg [extracellular space] → ADP [cytosol] + Phosphate [cytosol] + H+ [cytosol] + Mg [cytosol]. Mg2+-importing ATPase (EC 3.6.3.2, 7.2.2.m), no gene assigned.
- 2 H+ [cytosol] + Mg [extracellular space] → 2 H+ [extracellular space] + Mg [cytosol]. magnesium (Mg+2) transport in/out via proton antiport (periplasm), no gene assigned.
- cytochrome-aa-red [cytosol] + 0.5 O2 [cytosol] + 4 H+ [cytosol] → cytochrome-aa-ox [cytosol] + H2O [cytosol] + 2 H+ [extracellular space]. cytochrome-aa oxidase (2 protons translocated), no gene assigned.
- Menaquinol 8 [cytosol] + cytochrome-aa-ox [cytosol] → 2 H+ [extracellular space] + Menaquinone 8 [cytosol] + cytochrome-aa-red [cytosol]. cytochrome-aa reductase (menaquinol: 2 protons), no gene assigned.

Genes: CDC63255.1, CDC63715.1, CDC63661.1, CDC63996.1, CDC64286.1, CDC63446.1, CDC65569.1, CDC64151.1, CDC63842.1, CDC63843.1, CDC65598.1, CDC64149.1, CDC63670.1, CDC63267.1, CDC63700.1, CDC63268.1, CDC63269.1, CDC62938.1, CDC65043.1, CDC65953.1, CDC66134.1, CDC63652.1, CDC64266.1, CDC65011.1, CDC64733.1, CDC63353.1, CDC63110.1, CDC63450.1, CDC63388.1, CDC65667.1, CDC63250.1, CDC63443.1, CDC64558.1